Nitrogen cycle - Magnetococcus marinus
KEGG pathway mgm01310
Organism: Magnetococcus marinus (Prokaryotes > Bacteria > other Pseudomonadota > Magnetococcus)
Derived from the reference map by orthology, which does not show that the pathway is active here.
Class: Pathway map

This map is essentially the same as map00910 Nitrogen metabolism, but an emphasis here is how chemical compounds are transformed as a biogeochemical cycle and how different microorganisms are involved in specific transformation processes represented by KEGG module M numbers. They include: nitrogen fixation of converting atmospheric nitrogen to ammonia by diazotrophs, such as Rhizobium and Klebsiella, nitrification or oxidation of ammonia to nitrite and nitrate by denitrifying bacteria, such as Nitrosospira, denitrification or reduction of nitrate ultimately to molecular nitrogen by denitrifying bacteria, such as Pseudomonas, dissimilatory nitrate reduction from nitrate to ammonia by many bacteria including Enterobacteria, and annamox or anaerobic ammonium oxidation for conversion of nitrite and ammonium ion directly to molecular nitrogen by certain Planctomycetota. In the nitrogen cycle, eukaryotes are involved only in the energy-consuming assimilatory nitrate reduction. More details of organism groups responsible for each transformation step can be viewed from Taxonomy mapping.

Denitrification, nitrate => nitrogen (module M00529, partly present):
1. Nitrate => Nitrite. Nitrite + Acceptor + H2O <=> Nitrate + Reduced acceptor (R00798, EC 1.7.99.-). Catalysed by nitrate reductase (cytochrome): Mmc1_1591; nitrate reductase (cytochrome), electron transfer subunit: Mmc1_1588.
Alternative to step 1: Nitrate => Nitrite. 2 Ferrocytochrome + Nitrate <=> 2 Ferricytochrome + Nitrite + H2O (R03071, EC 1.9.6.1). Catalysed by nitrate reductase (cytochrome): Mmc1_1591.
2. Nitrite => Nitric oxide. Reaction R00783 or R00785. No gene is listed for this step.
3. Nitric oxide => Nitrous oxide. 2 Nitric oxide + 2 Ferrocytochrome c + 2 H+ <=> Nitrous oxide + 2 Ferricytochrome c + H2O (R00294, EC 1.7.2.5). Catalysed by nitric oxide reductase subunit C: Mmc1_0121; nitric oxide reductase subunit B: Mmc1_0120.
4. Nitrous oxide => Nitrogen. Reaction R02804. No gene is listed for this step.

Further reactions:
Nitrogen => Ammonia. 16 ATP + Nitrogen + 8 Reduced ferredoxin + 8 H+ + 16 H2O <=> 16 Orthophosphate + 16 ADP + 8 Oxidized ferredoxin + 2 Ammonia + Hydrogen (R05185, EC 1.18.6.1). Catalysed by nitrogenase molybdenum-iron protein alpha chain: Mmc1_1201; nitrogenase iron protein NifH: Mmc1_1202; nitrogenase molybdenum-iron protein beta chain: Mmc1_1200.
Hydroxylamine => Nitrite. Hydroxylamine + H2O + 4 Ferricytochrome c <=> Nitrite + 4 Ferrocytochrome c + 5 H+ (R10164, EC 1.7.2.6). Catalysed by hydroxylamine dehydrogenase: Mmc1_0550, Mmc1_3025.

Modules complete in this genome:
Nitrogen fixation, nitrogen => ammonia (M00175)
